Path2Models BMID000000141508: Valine, leucine and isoleucine biosynthesis
Organism: Thermoanaerobacterium thermosaccharolyticum (strain ATCC 7956 / DSM 571 / NCIB 9385 / NCA 3814)
24 reactions and 18 genes.
The model assigns no subsystems; reactions are grouped by the KEGG pathway of their KEGG reaction, so a group may be only a fragment of its pathway. Arrows are two-way because the pipeline did not curate directions.

- H2O + citraconate(2-) ⇌ D-erythro-3-methylmalate(2-) in the intracellular. R03898 (EC 4.2.1.35), encoded by leuC [Tthe_0015] or leuD [Tthe_0016].
- NADH(2-) + CO(2) + 2-oxobutanoate ⇌ D-erythro-3-methylmalate(2-) + NAD(+) in the intracellular. (2R,3S)-3-methylmalate:NAD+ oxidoreductase (EC 1.1.1.85, 1.1.1.n5), encoded by leuB [Tthe_0017].
- H(+) + NADH(2-) + (2S)-2-isopropyl-3-oxosuccinate(2-) ⇌ NAD(+) + (2R,3S)-3-isopropylmalate(2-) in the intracellular. 3-Isopropylmalate:NAD+ oxidoreductase (EC 1.1.1.85), encoded by leuB [Tthe_0017] or MetaCyc_GHGH_17_MONOMER.
- (2R,3S)-3-isopropylmalate(2-) ⇌ 2-isopropylmaleate(2-) + H2O in the intracellular. 3-Isopropylmalate hydro-lyase (EC 4.2.1.33), encoded by leuC [Tthe_0015] or leuD [Tthe_0016] or MetaCyc_GHGH_15_MONOMER or MetaCyc_GHGH_16_MONOMER.
- (2S)-2-isopropylmalate(2-) ⇌ 2-isopropylmaleate(2-) + H2O in the intracellular. 2-Isopropylmalate hydro-lyase (EC 4.2.1.33), encoded by leuC [Tthe_0015] or leuD [Tthe_0016] or MetaCyc_GHGH_15_MONOMER or MetaCyc_GHGH_16_MONOMER.
- H(+) + NADH(2-) + NH4(+) + 4-methyl-2-oxopentanoate ⇌ L-leucine zwitterion + H2O + NAD(+) in the intracellular. L-leucine:NAD+ oxidoreductase (deaminating) (EC 1.4.1.9), encoded by ilvE [Tthe_1160].
- 4-methyl-2-oxopentanoate + L-glutamate ⇌ L-leucine zwitterion + 2-oxoglutarate in the intracellular. L-Leucine:2-oxoglutarate aminotransferase (EC 2.6.1.42, 2.6.1.6, 2.6.1.67), encoded by ilvE [Tthe_1160] or MetaCyc_GHGH_1199_MONOMER.
- 3-methyl-2-oxobutanoate + L-glutamate ⇌ L-valine zwitterion + 2-oxoglutarate in the intracellular. L-Valine:2-oxoglutarate aminotransferase (EC 2.6.1.42, 2.6.1.6), encoded by ilvE [Tthe_1160] or MetaCyc_GHGH_1199_MONOMER.
- 2-oxoglutarate + L-isoleucine zwitterion ⇌ (S)-3-methyl-2-oxovalerate + L-glutamate in the intracellular. L-Isoleucine:2-oxoglutarate aminotransferase (EC 2.6.1.42, 2.6.1.67), encoded by ilvE [Tthe_1160] or MetaCyc_GHGH_1199_MONOMER.
- H2O + (S)-3-methyl-2-oxovalerate ⇌ (2R,3R)-2,3-dihydroxy-3-methylpentanoate in the intracellular. (R)-2,3-Dihydroxy-3-methylpentanoate hydro-lyase (EC 4.2.1.9), encoded by ilvD [Tthe_0018] or MetaCyc_GHGH_18_MONOMER.
- H(+) + (R)-3-hydroxy-3-methyl-2-oxopentanoate + NADPH ⇌ (2R,3R)-2,3-dihydroxy-3-methylpentanoate + NADP(+) in the intracellular. (R)-2,3-Dihydroxy-3-methylpentanoate:NADP+ oxidoreductase (isomerizing) (EC 1.1.1.86), encoded by ilvC [Tthe_0013].
- H(+) + 3-hydroxy-3-methyl-2-oxobutanoate + NADPH ⇌ NADP(+) + 2,3-dihydroxy-3-methylbutanoate in the intracellular. (R)-2,3-Dihydroxy-3-methylbutanoate:NADP+ oxidoreductase (isomerizing) (EC 1.1.1.86), encoded by ilvC [Tthe_0013].
- 2,3-dihydroxy-3-methylbutanoate ⇌ H2O + 3-methyl-2-oxobutanoate in the intracellular. 2,3-Dihydroxy-3-methylbutanoate hydro-lyase (EC 4.2.1.9), encoded by ilvD [Tthe_0018] or MetaCyc_GHGH_18_MONOMER.
- H2O + acetyl-CoA(4-) + 3-methyl-2-oxobutanoate ⇌ H(+) + CoA + (2S)-2-isopropylmalate(2-) in the intracellular. acetyl-CoA:3-methyl-2-oxobutanoate C-acetyltransferase (thioester-hydrolysing, carboxymethyl-forming) (EC 2.3.3.13, 4.1.3.12), encoded by TTHE_RS00075 [Tthe_0014] or cimA [Tthe_2053] or MetaCyc_GHGH_2114_MONOMER.
- 3-methyl-2-oxobutanoate + L-alanine zwitterion ⇌ L-valine zwitterion + pyruvate in the intracellular. L-Valine:pyruvate aminotransferase (EC 2.6.1.66), encoded by ilvE [Tthe_1160].
- H(+) + 2-oxobutanoate + pyruvate ⇌ (S)-2-hydroxy-2-ethyl-3-oxobutanoate + CO(2) in the intracellular. pyruvate:2-oxobutanoate acetaldehydetransferase (decarboxylating) (EC 2.2.1.6, 4.1.3.18), encoded by ilvN [Tthe_0012] or ilvB [Tthe_0019] or MetaCyc_GHGH_12_MONOMER.
- (S)-2-hydroxy-2-ethyl-3-oxobutanoate ⇌ (R)-3-hydroxy-3-methyl-2-oxopentanoate in the intracellular. (S)-2-Aceto-2-hydroxybutanoate:NADP+ oxidoreductase (isomerizing) (EC 1.1.1.86, 5.4.99.3), encoded by ilvC [Tthe_0013].
- H(+) + 2 pyruvate ⇌ CO(2) + 2-acetyllactate in the intracellular. pyruvate:pyruvate acetaldehydetransferase (decarboxylating) (EC 2.2.1.6, 4.1.3.18), encoded by ilvN [Tthe_0012] or ilvB [Tthe_0019] or MetaCyc_GHGH_12_MONOMER.
- 3-hydroxy-3-methyl-2-oxobutanoate ⇌ 2-acetyllactate in the intracellular. 2-Acetolactate methylmutase (EC 1.1.1.86, 5.4.99.3), encoded by ilvC [Tthe_0013].
- H(+) + (2S)-2-isopropyl-3-oxosuccinate(2-) ⇌ CO(2) + 4-methyl-2-oxopentanoate in the intracellular. R01652 (EC 1.1.1.85), encoded by leuB [Tthe_0017].
- H(+) + NADH(2-) + NH4(+) + 3-methyl-2-oxobutanoate ⇌ L-valine zwitterion + H2O + NAD(+) in the intracellular. L-Valine:NAD+ oxidoreductase(deaminating) (EC 1.4.1.23, 1.4.1.9), encoded by ilvE [Tthe_1160].
- H2O + L-isoleucine zwitterion + NAD(+) ⇌ H(+) + NADH(2-) + NH4(+) + (S)-3-methyl-2-oxovalerate in the intracellular. L-Isoleucine:NAD+ oxidoreductase(deaminating) (EC 1.4.1.9), encoded by ilvE [Tthe_1160].
- NH4(+) + 2-oxobutanoate ⇌ L-threonine zwitterion in the intracellular. L-threonine ammonia-lyase (2-oxobutanoate-forming) (EC 4.3.1.19), encoded by MetaCyc_GHGH_2672_MONOMER.
- H2O + citraconate(2-) ⇌ D-citramalate(2-) in the intracellular. (R)-2-Methylmalate hydro-lyase (EC 4.2.1.35), encoded by leuC [Tthe_0015] or leuD [Tthe_0016].